One subsystem of AGORA2 Streptococcus constellatus subsp constellatus SK53, a genome-scale metabolic model of Streptococcus constellatus subsp constellatus SK53, version 2.01: 4 reactions and 6 genes.

- 3,4-Dihydroxymandelaldehyde + proton + Nicotinamide adenine dinucleotide - reduced <=> 3,4-Dihydroxyphenylethyleneglycol + Nicotinamide adenine dinucleotide in the cytosol. 3, 4-Dihydroxyphenylethyleneglycol:NAD+ Oxidoreductase (EC 1.1.1.1), encoded by g.24158.CDS.1469 or g.24158.CDS.699.
- Nicotinamide adenine dinucleotide + Prephenate => 3-(4-hydroxyphenyl)pyruvate + Carbon dioxide + Nicotinamide adenine dinucleotide - reduced in the cytosol. prephenate dehydrogenase (EC 1.3.1.12), encoded by 1095730.3.434_15.peg.
- 2-Oxoglutarate + L-tyrosine <=> 3-(4-hydroxyphenyl)pyruvate + L-glutamate in the cytosol. Tyrosine Transaminase (EC 2.6.1.1, 2.6.1.5, 2.6.1.57, 2.6.1.9), encoded by 1095730.3.1052_18.peg or 1095730.3.70_21.peg.
- Nicotinamide adenine dinucleotide phosphate + Prephenate => 3-(4-hydroxyphenyl)pyruvate + Carbon dioxide + Nicotinamide adenine dinucleotide phosphate - reduced in the cytosol. PrephenateNADP+ oxidoreductase(decarboxylating) (EC 1.3.1.13), encoded by g.24158.CDS.639.

Subsystem: Tyrosine metabolism